One subsystem of Lyngbya_aestuarii_BL_J01_net_KBase_model (jackmeersman/ComputationalBiologyResearch), a genome-scale metabolic model of Lyngbya aestuarii: 16 reactions and 7 genes.
The model file names no subsystems; reactions are grouped by the subsystem or pathway that their identifiers have in BiGG, VMH, KEGG or MetaCyc, so a group may be only a fragment of its pathway.

- CTP + KDO => PPi + H+ + CMP-KDO in the cytosol_0. CTP:3-deoxy-D-manno-octulosonate cytidylyltransferase (EC 2.7.7.38), encoded by kb|g.210635.CDS.4280.
- CMP-KDO + Lipid IV(A) => CMP + KDO-lipid IV(A) + H+ in the cytosol_0. CMP 3 deoxy D manno oct 2 ulosonate lipid IVA 3 deoxy D manno oct 2 ulosonate transferase (EC 2.4.99.12), encoded by unknown gene.
- CMP-KDO + KDO-lipid IV(A) => kdo2-lipid iva + CMP + H+ in the cytosol_0. CMP 3 deoxy D manno oct 2 ulosonate KDO lipid IVA 3 deoxy D manno oct 2 ulosonate transferase (EC 2.4.99.13), encoded by unknown gene.
- Dodecanoyl-ACP + kdo2-lipid iva => Lauroyl-KDO2-lipid IV(A) + ACP in the cytosol_0. Endotoxin Synthesis (lauroyl transferase) (EC 2.3.1.-, 2.3.1.241), encoded by unknown gene.
- Myristoyl-ACP + Lauroyl-KDO2-lipid IV(A) => kdo2-lipid a + ACP in the cytosol_0. Endotoxin Synthesis (myristoyl transferase) (EC 2.3.1.-), encoded by unknown gene.
- UDP-N-acetylglucosamine + H+ + HMA => UDP-3-O-(beta-hydroxymyristoyl)-N-acetylglucosamine + ACP in the cytosol_0. 3 Hydroxytetradecanoly acyl carrier protein UDP N acetyl glucosamine 3 O 3 hydroxytetradecanoyltransferase (EC 2.3.1.129), encoded by kb|g.210635.CDS.4585.
- H2O + UDP-3-O-(beta-hydroxymyristoyl)-N-acetylglucosamine <=> Acetate + UDP-3-O-(beta-hydroxymyristoyl)-D-glucosamine in the cytosol_0. UDP 3 O 3R 3 hydroxymyristoyl N acetylglucosamine amidohydrolase (EC 3.5.1.108), encoded by kb|g.210635.CDS.6054 or kb|g.210635.CDS.4420.
- UDP-3-O-(beta-hydroxymyristoyl)-D-glucosamine + HMA => UDP-2,3-bis(3-hydroxytetradecanoyl)glucosamine + ACP in the cytosol_0. 3R 3 hydroxymyristoyl acyl carrier protein UDP 3 O 3R 3 hydroxymyristoyl alpha D glucosamine N acetyltransferase (EC 2.3.1.191), encoded by kb|g.210635.CDS.2383.
- UDP-2,3-bis(3-hydroxytetradecanoyl)glucosamine + Lipid X <=> UDP + Lipid A disaccharide in the cytosol_0. UDP 2 3 bis3 hydroxytetradecanoylglucosamine 2 3 bis 3 hydroxytetradecanoyl alpha D glucosaminyl 1 phosphate 2 3 bis3 hydroxytetradecanoyl glucosaminyltransferase (EC 2.4.1.182), encoded by kb|g.210635.CDS.4812 or kb|g.210635.CDS.4087.
- ATP + Lipid A disaccharide => ADP + Lipid IV(A) + H+ in the cytosol_0. ATP 2 3 2 3 tetrakis3 hydroxytetradecanoyl D glucosaminyl beta D 1 6 glucosaminyl alpha phosphate 4 O phosphotransferase (EC 2.7.1.130), encoded by unknown gene.
- UDP-2,3-bis(3-hydroxytetradecanoyl)glucosamine + H2O => Lipid X + UMP + 2 H+ in the cytosol_0. UDP 2 3 bis3R 3 hydroxymyristoyl alpha D glucosamine 2 3 bis3R 3 hydroxymyristoyl beta D glucosaminyl 1 phosphate phosphohydrolase (EC 3.6.1.54), encoded by unknown gene.
- Sedoheptulose7-phosphate => D-Glycero-D-manno-heptose7-phosphate in the cytosol_0. D glycero beta D manno heptose 7 phosphate aldose ketose isomerase (EC 5.3.1.28), encoded by unknown gene.
- ATP + D-Glycero-D-manno-heptose7-phosphate => H+ + D-Glycero-D-manno-heptose1-7-bisphosphate + ADP in the cytosol_0. ATP D glycero beta D manno heptose 7 phosphate 1 phosphotransferase (EC 2.7.1.167), encoded by unknown gene.
- H2O + D-Glycero-D-manno-heptose1-7-bisphosphate => D-Glycero-D-manno-heptose1-phosphate + Phosphate in the cytosol_0. D glycero beta D manno heptose 1 7 bisphosphate 7 phosphohydrolase (EC 3.1.3.82), encoded by unknown gene.
- ATP + D-Glycero-D-manno-heptose1-phosphate => PPi + ADP-D-glycero-D-manno-heptose in the cytosol_0. ATP D glycero beta D manno heptose 1 phosphate adenylyltransferase (EC 2.7.7.70), encoded by unknown gene.
- ADP-D-glycero-D-manno-heptose => ADP-L-glycero-D-manno-heptose in the cytosol_0. ADP-D-glycero-D-manno-heptose 6-epimerase (EC 5.1.3.20), encoded by unknown gene.

Genes: kb|g.210635.CDS.4812, kb|g.210635.CDS.4087, kb|g.210635.CDS.2383, kb|g.210635.CDS.6054, kb|g.210635.CDS.4420, kb|g.210635.CDS.4280, kb|g.210635.CDS.4585

Subsystem: Lipopolysaccharide biosynthesis